Phycisphaera-mikurensis (paromita98/RECONSTRUCTION-OF-GENOME-SCALE-METABOLIC-MODEL): methanol oxidation to formaldehyde IV
Organism: Phycisphaera mikurensis
3 reactions.

reaction | equation | compartment | EC | gene rule | PMID
rxn00006_c0: hydrogen-peroxide:hydrogen-peroxide oxidoreductase | 2 H2O2 → 2 H2O + O2 | cytosol | 1.11.1.6, 1.11.1.21 | - | -
rxn00427_c0: methanol:hydrogen-peroxide oxidoreductase | H2O2 + Methanol → 2 H2O + Formaldehyde | cytosol | 1.11.1.6, 1.11.1.21 | - | -
rxn11962_c0: Hydorogen-peroxide:hydrogen-peroxide oxidoreductase | 4 O2 + 2 3-Hydroxyanthranilate → 2 H+ + 2 H2O2 + 2 O2- + Cinnavalininate | cytosol | 1.11.1.6, 1.11.1.21 | - | -